A KEGG organism pathway
Organism: Pogoniulus pusillus (red-fronted tinkerbird) (Eukaryotes > Animals > Birds > other Telluraves)
Derived from the reference map by orthology, which does not show that the pathway is active here.
Only part of this genome's gene assignments is listed here.

Reactions:
Sulfate => Adenylyl sulfate. ATP + Sulfate <=> Diphosphate + Adenylyl sulfate (R00529, EC 2.7.7.4). Catalysed by 3'-phosphoadenosine 5'-phosphosulfate synthase: PAPSS2 (135176182), PAPSS1 (135178023).
Adenylyl sulfate => 3'-Phosphoadenylyl sulfate. ATP + Adenylyl sulfate <=> ADP + 3'-Phosphoadenylyl sulfate (R00509, EC 2.7.1.25). Catalysed by 3'-phosphoadenosine 5'-phosphosulfate synthase: PAPSS2, PAPSS1.

The pathway described above: Sulfur cycle - Pogoniulus pusillus (red-fronted tinkerbird)
KEGG pathway ppus01320
Class: Pathway map

Sulfur is one of the six most common chemical elements CHNOPS that constitute living organisms. This map shows a biogeochemical cycle of sulfur compounds and how different microorganisms are responsible for chemical transformations under different environments including atmospheric, hydrospheric and lithospheric environments. Details of chemical reactions and responsible enzymes are shown in map00920 for Sulfur metabolism. Here chemical transformations are represented by KEGG modules, including sulfur reduction from elemental sulfur to hydrogen sulfide by sulfur-reducing bacteria and archaea, sulfide oxidation from hydrogen sulfide to elemental sulfur by sulfur-oxidizing phototrophs, sulfur oxidataion from thiosulfate to sulfate by sulfur-oxidizing chemotrophs, dissimilatory sulfate reduction by sulfate-reducing bacteria and archaea, and assimilatory sulfate reduction by both prokaryotes and eukaryotes excluding animals.
